Lipopolysaccharide biosynthesis in an organism or community that the file does not name
Subsystem of Tepidimicrobiaceae_MAG_10_testmultiplegenomes (TheMEMOLab/SalmonMicrobialGenomeAtlas_SMGA), a genome-scale metabolic model of an organism or community that the file does not name. It holds 29 reactions.

- D-Arabinose + Pyruvate -> 3-Deoxy-D-manno-2-octulosonate in the cytosol. 3-Deoxy-D-manno-octulosonate synthase, no gene assigned.
- CTP + 3-Deoxy-D-manno-2-octulosonate -> CMP-3-deoxy-D-manno-octulosonate + Diphosphate in the cytosol. 3-deoxy-manno-octulosonate cytidylyltransferase (EC 2.7.7.38), no gene assigned.
- CMP-3-deoxy-D-manno-octulosonate + KDO-lipid IV(A) <-> CMP + H+ + KDO(2)-lipid IV(A) in the cytosol. 3-deoxy-D-manno-octulosonic acid transferase, no gene assigned.
- Dodecanoyl-ACP (n-C12:0ACP) + KDO(2)-lipid IV(A) -> acyl carrier protein + KDO(2)-lipid IV(A) with laurate in the cytosol. Endotoxin Synthesis (lauroyl transferase) (EC 2.3.1.241), no gene assigned.
- KDO(2)-lipid IV(A) with laurate + Myristoyl-ACP (n-C14:0ACP) -> acyl carrier protein + KDO(2)-lipid (A) in the cytosol. Endotoxin Synthesis (myristoyl transferase) (EC 2.3.1.243), no gene assigned.
- ADP-L-glycero-D-manno-heptose + KDO(2)-lipid (A) -> ADP + H+ + heptosyl-kdo2-lipidA in the cytosol. heptosyltransferase I (LPS core synthesis) (EC 2.4), no gene assigned.
- ADP-L-glycero-D-manno-heptose + heptosyl-kdo2-lipidA -> ADP + H+ + heptosyl-heptosyl-kdo2-lipidA in the cytosol. heptosyltransferase II (LPS core synthesis) (EC 2), no gene assigned.
- ATP + heptosyl-heptosyl-kdo2-lipidA -> ADP + H+ + phospho-heptosyl-heptosyl-kdo2-lipidA in the cytosol. LPS heptose kinase I (LPS core synthesis), no gene assigned.
- ADP-L-glycero-D-manno-heptose + phospho-heptosyl-heptosyl-kdo2-lipidA -> ADP + H+ + heptosyl-phospho-heptosyl-heptosyl-kdo2-lipidA in the cytosol. heptosyltransferase III (LPS core synthesis), no gene assigned.
- ATP + heptosyl-phospho-heptosyl-heptosyl-kdo2-lipidA -> ADP + H+ + phospho-heptosyl-phospho-heptosyl-heptosyl-kdo2-lipidA in the cytosol. LPS heptose kinase II (LPS core synthesis), no gene assigned.
- CMP-3-deoxy-D-manno-octulosonate + phospho-heptosyl-phospho-heptosyl-heptosyl-kdo2-lipidA -> CMP + H+ + kdo-phospho-heptosyl-phospho-heptosyl-heptosyl-kdo2-lipidA in the cytosol. 3-deoxy-D-manno-octulosonic acid transferase III (LPS core biosynthesis), no gene assigned.
- dTDP-L-rhamnose + kdo-phospho-heptosyl-phospho-heptosyl-heptosyl-kdo2-lipidA -> dTDP + H+ + inner core oligosaccharide lipid A (E coli) in the cytosol. rhamnosyltransferase I (LPS core biosynthesis), no gene assigned.
- inner core oligosaccharide lipid A (E coli) + UDPglucose -> glucosyl-inner core oligosaccharide lipid A + H+ + UDP in the cytosol. glucosyltransferase I (LPS core synthesis), no gene assigned.
- glucosyl-inner core oligosaccharide lipid A + UDPglucose -> galactosyl-glucosyl-inner core oligosaccharide lipid A + H+ + UDP in the cytosol. galactosyltransferase I (LPS core synthesis), no gene assigned.
- galactosyl-glucosyl-inner core oligosaccharide lipid A + UDPglucose -> glucosyl-galactosyl-glucosyl-inner core oligosaccharide lipid A + H+ + UDP in the cytosol. glucosyltransferase II (LPS core synthesis), no gene assigned.
- glucosyl-galactosyl-glucosyl-inner core oligosaccharide lipid A + UDPglucose -> glucosyl-glucosyl-galactosyl-glucosyl-inner core oligosaccharide lipid A + H+ + UDP in the cytosol. glucosyltransferase III (LPS core synthesis), no gene assigned.
- ADP-L-glycero-D-manno-heptose + glucosyl-glucosyl-galactosyl-glucosyl-inner core oligosaccharide lipid A -> ADP + core oligosaccharide lipid A + H+ in the cytosol. heptosyltransferase IV (LPS core synthesis) (EC 2.4.1.56), no gene assigned.
- CMP-3-deoxy-D-manno-octulosonate + 2,3,23-Tetrakis(beta-hydroxymyristoyl)-D-glucosaminyl-1,6-beta-D-glucosamine 1,4-bisphosphate -> CMP + H+ + KDO-lipid IV(A) in the cytosol. 3-deoxy-D-manno-octulosonic acid transferase (EC 2.4.99.12), no gene assigned.
- Sedoheptulose 7-phosphate <-> D-Glycero-D-manno-heptose 7-phosphate in the cytosol. sedoheptulose 7-phosphate isomerase (reversible), no gene assigned.
- ATP + D-Glycero-D-manno-heptose 7-phosphate -> ADP + D-Glycero-D-manno-heptose 1,7-bisphosphate + H+ in the cytosol. D-glycero-D-manno-heptose 7-phosphate kinase, no gene assigned.
- D-Glycero-D-manno-heptose 1,7-bisphosphate + H2O -> D-Glycero-D-manno-heptose 1-phosphate + phosphate in the cytosol. D-glycero-D-manno-heptose 1,7-bisphosphate phosphatase, no gene assigned.
- ATP + D-Glycero-D-manno-heptose 1-phosphate + H+ -> ADP-D-glycero-D-manno-heptose + Diphosphate in the cytosol. D-glycero-D-manno-hepose 1-phosphate adenyltransferase (EC 2.7.7.70), no gene assigned.
- ADP-D-glycero-D-manno-heptose -> ADP-L-glycero-D-manno-heptose in the cytosol. ADP-D-glycero-D-manno-heptose epimerase (EC 5.1.3.20), no gene assigned.
- dTDP-4-dehydro-6-deoxy-L-mannose(2-) + H+ + NADPH <-> dTDP-L-rhamnose + NADP+ in the cytosol. dTDP-4-dehydrorhamnose reductase, reversible, no gene assigned.
- H2O + UDP-3-O-(3-hydroxytetradecanoyl)-N-acetylglucosamine -> Acetate + UDP-3-O-(3-hydroxytetradecanoyl)-D-glucosamine in the cytosol. UDP-3-O-acetylglucosamine deacetylase (EC 3.5.1.108), no gene assigned.
- (R)-3-Hydroxytetradecanoyl-[acyl-carrier protein] + UDP-3-O-(3-hydroxytetradecanoyl)-D-glucosamine -> acyl carrier protein + H+ + UDP-2,3-bis(3-hydroxytetradecanoyl)glucosamine in the cytosol. UDP-3-O-(3-hydroxymyristoyl)glucosamine acyltransferase (EC 2.3.1.191), no gene assigned.
- 2,3-Bis(3-hydroxytetradecanoyl)-beta-D-glucosaminyl 1-phosphate + UDP-2,3-bis(3-hydroxytetradecanoyl)glucosamine -> H+ + Lipid A Disaccharide + UDP in the cytosol. Lipid A disaccaride synthase (EC 2.4.1.182), no gene assigned.
- ATP + Lipid A Disaccharide -> ADP + H+ + 2,3,23-Tetrakis(beta-hydroxymyristoyl)-D-glucosaminyl-1,6-beta-D-glucosamine 1,4-bisphosphate in the cytosol. Tetraacyldisaccharide 4kinase (EC 2.7.1.130), no gene assigned.
- H2O + UDP-2,3-bis(3-hydroxytetradecanoyl)glucosamine -> 2 H+ + 2,3-Bis(3-hydroxytetradecanoyl)-beta-D-glucosaminyl 1-phosphate + UMP in the cytosol. UDP-sugar hydrolase (EC 3.6.1.54), no gene assigned.